Sulfur metabolism in Pseudoalteromonas haloplanktis (strain TAC 125)
Subsystem of Path2Models BMID000000141809, a genome-scale metabolic model of Pseudoalteromonas haloplanktis (strain TAC 125). It holds 15 reactions and 23 genes.
The model assigns no subsystems; reactions are grouped by the KEGG pathway of their KEGG reaction, so a group may be only a fragment of its pathway. Arrows are two-way because the pipeline did not curate directions.

1. O3-acetyl-L-serine:hydrogen-sulfide 2-amino-2-carboxyethyltransferase (MNXR30965_i), EC 2.5.1.47, 2.5.1.49, 2.5.1.65, 4.2.99.8
   acetate + L-cysteine zwitterion <=> O-acetyl-L-serine zwitterion + hydrogen sulfide  (intracellular)
   Genes: PSHAa1918 or MetaCyc_GJIU_1967_MONOMER
   KEGG R00897

2. acetyl-CoA:L-serine O-acetyltransferase (MNXR4808_i), EC 2.3.1.30
   CoA + O-acetyl-L-serine zwitterion <=> acetyl-CoA(4-) + L-serine  (intracellular)
   Genes: PSHAa0645 or MetaCyc_GJIU_655_MONOMER
   KEGG R00586

3. O4-succinyl-L-homoserine:hydrogen sulfide S-(3-amino-3-carboxypropyl)transferase (MNXR32404_i), EC 2.5.1.-, 2.5.1.48, 4.2.99.9
   O-succinyl-L-homoserinate(1-) + hydrogen sulfide <=> homocysteine zwitterion + succinate(2-)  (intracellular)
   Genes: PSHAa2723
   KEGG R01288

4. Taurine, 2-oxoglutarate:O2 oxidoreductase (sulfite-forming) (MNXR4987_i), EC 1.14.11.17
   CO(2) + ammonioacetaldehyde + succinate(2-) + HSO(3)(-) <=> 2-oxoglutarate + taurine + dioxygen  (intracellular)
   Genes: PSHAa2147 or MetaCyc_GJIU_2204_MONOMER
   KEGG R05320

5. hydrogen-sulfide:NADP+ oxidoreductase (MNXR32737_i), EC 1.8.1.2, 1.8.2.2
   3 H2O + 3 NADP(+) + hydrogen sulfide <=> 3 H(+) + 3 NADPH + HSO(3)(-)  (intracellular)
   Genes: PSHAa0154 or PSHAa0155 or MetaCyc_GJIU_158_MONOMER
   KEGG R00858

6. adenosine 3',5'-bisphosphate,sulfite:oxidized-thioredoxin oxidoreductase (3'-phosphoadenosine-5'-phosphosulfate -forming) (MNXR4102_i), EC 1.8.4.8
   H(+) + thioredoxin disulfide + adenosine 3',5'-bisphosphate + HSO(3)(-) <=> thioredoxin + 3'-phosphoadenosine-5'-phosphosulfate  (intracellular)
   Genes: PSHAa0156 or MetaCyc_GJIU_159_MONOMER
   KEGG R02021

7. ATP:adenylylsulfate 3'-phosphotransferase (MNXR513_i), EC 2.7.1.25
   H(+) + 3'-phosphoadenosine-5'-phosphosulfate + ADP <=> adenosine 5'-phosphosulfate + ATP  (intracellular)
   Genes: PSHAa0209 or PSHAa0128 or PSHAa0208 or MetaCyc_GJIU_211_MONOMER
   KEGG R00509

8. ATP:sulfate adenylyltransferase (MNXR4764_i), EC 2.7.7.4
   H(+) + ATP + sulfate <=> diphosphate(3-) + adenosine 5'-phosphosulfate  (intracellular)
   Genes: PSHAa0211 or PSHAa0212 or MetaCyc_GJIU_213_MONOMER or MetaCyc_GJIU_214_MONOMER
   KEGG R00529

9. 3'-Phospho-5'-adenylyl sulfate 3'-phosphohydrolase (MNXR966_i), EC 3.1.3.7
   H2O + 3'-phosphoadenosine-5'-phosphosulfate <=> adenosine 5'-phosphosulfate + phosphate  (intracellular)
   Genes: PSHAa0128 or PSHAa0208 or PSHAa0209
   KEGG R00508

10. ADP:sulfate adenylyltransferase (MNXR4859_i), EC 2.7.7.5
   H(+) + sulfate + ADP <=> adenosine 5'-phosphosulfate + phosphate  (intracellular)
   Genes: PSHAa0211 or PSHAa0212
   KEGG R00530

11. Adenylylsulfate sulfohydrolase (MNXR5457_i), EC 3.6.2.1
   H2O + adenosine 5'-phosphosulfate <=> 2 H(+) + AMP + sulfate  (intracellular)
   Genes: PSHAa0211 or PSHAa0212
   KEGG R00531

12. Hydrogen-sulfide:ferredoxin oxidoreductase (MNXR56739_i), EC 1.8.7.1
   8 H(+) + 3 reduced ferredoxin + HSO(3)(-) <=> 3 oxidized ferredoxin + 3 H2O + hydrogen sulfide  (intracellular)
   Genes: PSHAa0154 or PSHAa0155 or MetaCyc_GJIU_158_MONOMER
   KEGG R00859

13. hydrogen-sulfide:acceptor oxidoreductase (MNXR56720_i), EC 1.8.99.1
   3 H2O + hydrogen sulfide + an oxidized electron acceptor <=> 6 H(+) + AH2 + HSO(3)(-)  (intracellular)
   Genes: PSHAa0154 or PSHAa0155
   KEGG R00861

14. thiosulfate:cyanide sulfurtranserase (MNXR1326_i), EC 2.8.1.1
   H(+) + hydrogen cyanide + trioxidosulfanidosulfate(1-) <=> H(+) + isothiocyanic acid + HSO(3)(-)  (intracellular)
   Genes: MetaCyc_GJIU_372_MONOMER or MetaCyc_GJIU_2371_MONOMER
   KEGG R01931

15. Succinyl-CoA:L-homoserine O-succinyltransferase (MNXR3051_i), EC 2.3.1.46
   CoA + O-succinyl-L-homoserinate(1-) <=> L-homoserine zwitterion + succinyl-CoA(5-)  (intracellular)
   Genes: PSHAa2224
   KEGG R01777